286636.3 (emmamglass/PATHGENN): Nitrotoluene degradation
Organism: Streptococcus pyogenes MGAS10394
3 reactions and 2 genes.
The model file names no subsystems; reactions are grouped by the subsystem or pathway that their identifiers have in BiGG, VMH, KEGG or MetaCyc, so a group may be only a fragment of its pathway.
Gene identifiers with a prefix, such as caph:CGC49_06600, appear to be sequence matches in KEGG and can belong to other species.

reaction | equation | compartment | EC | gene rule | PMID
rxn07804 | Trinitrotoluene + 2 NADPH + 2 H+ <-> 4-Hydroxylamino-2,6-dinitrotoluene + H2O + 2 NADP | cytosol | 1.-.-.- | caph:CGC49_06600 or mart:BTR34_17635 | -
rxn07807 | 2 NADH + 2 H+ + Trinitrotoluene <-> H2O + 2 NAD + 4-Hydroxylamino-2,6-dinitrotoluene | cytosol | 1.-.-.- | caph:CGC49_06600 or mart:BTR34_17635 | -
rxn07832 | 2 NADH + 2 H+ + Trinitrotoluene <-> 2-Hydroxylamino-4,6-dinitrotoluene + H2O + 2 NAD | cytosol | 1.-.-.- | caph:CGC49_06600 or mart:BTR34_17635 | -